blankName (QuantitativeBiology/ai-hackathon-humangem): Beta oxidation of branched-chain fatty acids (mitochondrial)
Organism: Homo sapiens
13 reactions and 9 genes.

- 4(R),8-dimethyl-nonanoyl-CoA + FAD => 4(R),8-dimethyl-trans-2-nonenoyl-CoA + FADH2 in the mitochondria. MAR03522 (EC 1.3.8.7, 1.3.8.8), encoded by ACADL or ACADM. PMID 10407780, 9819701, 9469587, 10407780, 9819701, 9469587.
- 4(R),8-dimethyl-trans-2-nonenoyl-CoA + H2O => 3(S)-hydroxy-4(R),8-dimethyl-nonanoyl-CoA in the mitochondria. MAR03523 (EC 4.2.1.17), encoded by HADHA or ECHS1. PMID 10407780, 9819701, 9469587, 10407780, 9819701, 9469587.
- 3(S)-hydroxy-4(R),8-dimethyl-nonanoyl-CoA + NAD+ => 3-oxo-4(R),8-dimethyl-nonanoyl-CoA + H+ + NADH in the mitochondria. MAR03524 (EC 1.1.1.35, 1.1.1.211), encoded by HSD17B10 and HADHA and HADH. PMID 10407780, 9819701, 9469587, 10407780, 9819701, 9469587.
- 3-oxo-4(R),8-dimethyl-nonanoyl-CoA + CoA => 2(R),6-dimethyl-heptanoyl-CoA + acetyl-CoA in the mitochondria. MAR03525 (EC 2.3.1.16, 1.1.1.211), encoded by HADHA and HADHB and ACAA2. PMID 10407780, 9819701, 9469587, 10407780, 9819701, 9469587.
- 2(R),6-dimethyl-heptanoyl-CoA => 2(S),6-dimethyl-heptanoyl-CoA in the mitochondria. MAR03526 (EC 5.1.99.4), encoded by AMACR. PMID 10407780, 9819701, 9469587, 10407780, 9819701, 9469587.
- 2(S),6-dimethyl-heptanoyl-CoA + FAD => 2,6-dimethyl-trans-2-heptenoyl-CoA + FADH2 in the mitochondria. MAR03527 (EC 1.3.8.7, 1.3.8.8), encoded by ACADL or ACADM. PMID 10407780, 9819701, 9469587, 9819701, 9469587, 10407780.
- 2,6-dimethyl-trans-2-heptenoyl-CoA + H2O => 3(S)-hydroxy-2(S),6-dimethyl-heptanoyl-CoA in the mitochondria. MAR03528 (EC 4.2.1.17), encoded by HADHA or ECHS1. PMID 9469587, 10407780, 9819701, 9469587, 10407780, 9819701.
- 3(S)-hydroxy-2(S),6-dimethyl-heptanoyl-CoA + NAD+ => 3-oxo-(2S)-methylisocapryloyl-CoA + H+ + NADH in the mitochondria. MAR03529 (EC 1.1.1.35, 1.1.1.211), encoded by HSD17B10 and HADHA and HADH. PMID 10407780, 9819701, 9469587, 10407780, 9819701, 9469587.
- 3-oxo-(2S)-methylisocapryloyl-CoA + CoA => 4-methyl-pentanoyl-CoA + propanoyl-CoA in the mitochondria. MAR03530 (EC 2.3.1.16, 1.1.1.211), encoded by HADHA and HADHB and ACAA2. PMID 10407780, 9819701, 9469587, 10407780, 9819701, 9469587.
- 4-methyl-pentanoyl-CoA + FAD => 4-methyl-trans-2-pentenoyl-CoA + FADH2 in the mitochondria. MAR03531 (EC 1.3.8.7, 1.3.8.8), encoded by ACADL or ACADM. PMID 9469587, 9819701, 9819701, 10407780, 10407780, 9469587.
- 4-methyl-trans-2-pentenoyl-CoA + H2O => 3(S)-hydroxy-4-methyl-pentanoyl-CoA in the mitochondria. MAR03532 (EC 4.2.1.17), encoded by ECHS1. PMID 10407780, 9819701, 9469587, 10407780, 9819701, 9469587.
- 3(S)-hydroxy-4-methyl-pentanoyl-CoA + NAD+ => 3-oxo-4-methyl-pentanoyl-CoA + H+ + NADH in the mitochondria. MAR03533 (EC 1.1.1.35, 1.1.1.211), encoded by HSD17B10 and HADHA and HADH. PMID 10407780, 9819701, 9469587, 10407780, 9819701, 9469587.
- 3-oxo-4-methyl-pentanoyl-CoA + CoA => acetyl-CoA + isobutyryl-CoA in the mitochondria. MAR03534 (EC 2.3.1.16, 1.1.1.211), encoded by HADHA and HADHB and ACAA2. PMID 10407780, 9819701, 9469587, 10407780, 9819701, 9469587.

Genes: ACADL, ACADM, HADHA, ECHS1, HSD17B10, HADH, HADHB, ACAA2, AMACR